AGORA2 Campylobacter jejuni subsp jejuni LMG 9217, a genome-scale metabolic model of Campylobacter jejuni subsp jejuni LMG 9217: subsystems with one or two reactions

Benzoate degradation
1. 4-oxalocrotonate tautomerase, EC 5.3.2.6
   2-Hydroxymuconate ⇌ 4-Oxalocrotonate  (cytosol)
   Genes: CJE140_RS06755
2. 4-carboxymuconolactone decarboxylase, EC 4.1.1.44
   2-Carboxy-2,5-dihydro-5-oxofuran-2-acetate + H+ → 5-Oxo-4,5-dihydrofuran-2-acetate + CO2  (cytosol)
   Genes: WP_002854779.1

Butanoate metabolism
1. 2-hydroxyglutarate dehydrogenase, EC 1.1.99.2
   2-Oxoglutarate + H+ + NADH ⇌ 2-hydroxyglutarate + NAD+  (cytosol)
   Genes: WP_002889008.1

Toluene degradation
1. (3S)-3-Hydroxyacyl-CoA:NAD+ oxidoreductase
   (Hydroxymethylphenyl)succinyl-CoA + NAD+ ⇌ Benzoylsuccinyl-CoA + H+ + NADH  (cytosol)
   Genes: WP_002788892.1
2. 4-Carboxymethyl-4-methylbut-2-en-1,4-olide methylmutase
   4-Methylmuconolactone ⇌ 3-Methylmuconolactone  (cytosol)
   Genes: WP_002866547.1

Aminobenzoate degradation
1. 4 hydroxybenzoate carboxy lyase phenol forming
   4-hydroxybenzoate + H+ ⇌ CO2 + Phenol  (cytosol)
   Genes: WP_002859524.1 or CJE140_RS02555 or WP_004308607.1
2. Acylamide aminohydrolase, EC 3.5.1.4
   Benzamide + H2O → benzoate + Ammonium  (cytosol)
   Genes: CJE140_RS03900

Plant polysaccharide degradation
1. UDP-apiose:apigenin 7-O-beta-D-glucoside 2-O-beta-D-apiofuranosyltransferase
   Apigenin 7-O-beta-D-glucoside + UDP-apiose ⇌ Apigenin 7-O-[beta-D-apiosyl-(1->2)-beta-D-glucoside] + H+ + UDP  (cytosol)
   Genes: CJE140_RS03645

Steroid metabolism
1. Acetyl-CoA:cortisol O-acetyltransferase
   Acetyl-CoA + cortisol ⇌ CoA + Hydrocortisone acetate  (cytosol)
   Genes: WP_002860746.1
2. 3alpha,7alpha,24-trihydroxy-5beta-cholestanoyl-CoA oxidoreductase (NAD)
   25(S)-trihydroxycoprostanoyl-CoA + NAD+ ⇌ 3a,7a-Dihydroxy-5b-24-oxocholestanoyl-CoA + H+ + NADH  (cytosol)
   Genes: WP_002788892.1

Nucleotide salvage pathway
1. Adenine Phosphoribosyltransferase, EC 2.4.2.7, 2.4.2.8
   Adenine + 5-Phospho-alpha-D-ribose 1-diphosphate → AMP + Diphosphate  (cytosol)
   Genes: WP_002859569.1 or CJE140_RS01580
2. uracil phosphoribosyltransferase, EC 2.4.2.9
   5-Phospho-alpha-D-ribose 1-diphosphate + uracil → Diphosphate + UMP  (cytosol)
   Genes: unknown gene and (WP_002887902.1 or CJE140_RS06190)

Transport, extracellular
1. Benzamide diffusion extracellular to periplasm
   Benzamide [extracellular space] ⇌ Benzamide [periplasm]

C5-branched dibasic acid metabolism
1. (3S)-citryl-CoA oxaloacetate-lyase (acetyl-CoA-forming)
   (3S)-Citryl-CoA ⇌ Acetyl-CoA + H+ + Oxaloacetate  (cytosol)
   Genes: CJE140_RS02480 or WP_002859925.1

Squalene and cholesterol synthesis
1. Diphosphomevalonate Decarboxylase, Cytosol
   (R)-5-Diphosphomevalonate + ATP → ADP + CO2 + Isopentenyl diphosphate + phosphate  (cytosol)
   Genes: WP_002887859.1
2. (2E,6E)-farnesyl-diphosphate diphosphate-lyase(alpha-farnesene-forming)
   Farnesyl diphosphate ⇌ alpha-Farnesene + Diphosphate  (cytosol)
   Genes: WP_002889073.1 or CJE140_RS00935

Ascorbate and aldarate metabolism
1. galactarate dehydratase, EC 4.2.1.42
   D-Galactarate → 5-Dehydro-4-deoxy-D-glucarate + H2O  (cytosol)
   Genes: WP_002860226.1 or CJE140_RS00885

tRNA Charging
1. glutamyl-tRNA reductase, EC 1.2.1.70
   L-Glutamyl-tRNA(Glu) + H+ + NADPH → L-Glutamate 1-semialdehyde + NADP+ + tRNA (Glu)  (cytosol)
   Genes: WP_002854989.1 or CJE140_RS08155
2. Glutamyl-tRNA synthetase, EC 6.1.1.17
   ATP + L-glutamate + tRNA (Glu) → AMP + L-Glutamyl-tRNA(Glu) + Diphosphate  (cytosol)
   Genes: CJE140_RS06180

Taurine and hypotaurine metabolism
1. 3-Sulfoalanine Carboxy-Lyase, EC 4.1.1.15, 4.1.1.29
   L-cysteate(1-) + H+ → CO2 + Taurine  (cytosol)
   Genes: CJE140_RS02175 or WP_010891885.1
2. L-arginine:taurine amidinotransferase
   L-arginine + Taurine ⇌ Ornithine + Taurocyamine  (cytosol)
   Genes: CJE140_RS06805 or WP_002860327.1

Histone phosphorylation
1. [Protein]-L-serine epimerase
   Protein serine ⇌ [Protein]-D-serine  (cytosol)
   Genes: WP_002851499.1 or CJE140_RS00195
2. ATP:protein-L-histidine N(pi)-phosphotransferase
   ATP + Protein histidine → ADP + H+ + Protein N-pros-phosphohistidine  (cytosol)
   Genes: CJE140_RS04775 or WP_002888177.1

Limonene and pinene degradation
1. cis-2-Methyl-5-isopropylhexa-2,5-dienal dehydrogenase
   cis-2-Methyl-5-isopropylhexa-2,5-dienal + H2O + NAD+ ⇌ cis-2-Methyl-5-isopropylhexa-2,5-dienoic acid + 2 H+ + NADH  (cytosol)
   Genes: WP_002859182.1 or CJE140_RS04370
2. trans-2-Methyl-5-isopropylhexa-2,5-dienal dehydrogenase
   H2O + NAD+ + trans-2-Methyl-5-isopropylhexa-2,5-dienal ⇌ 2 H+ + NADH + trans-2-Methyl-5-isopropylhexa-2,5-dienoic acid  (cytosol)
   Genes: WP_002859182.1 or CJE140_RS04370

Naphthalene degradation
1. Spore photoproduct lyase (EC 4.1.99.-)
   2-Methylnaphthalene + Fumarate → Naphthyl-2-methyl-succinic acid  (cytosol)
   Genes: WP_002852104.1

Cyanoamino acid metabolism
1. (Z)-phenylacetaldehyde-oxime hydro-lyase
   (Z)-Phenylacetaldehyde oxime ⇌ Benzyl cyanide + H2O  (cytosol)
   Genes: CJE140_RS04905 or WP_002867456.1

Oxidative phosphorylation
1. Inorganic Diphosphatase, EC 3.6.1.1
   H2O + Diphosphate → H+ + 2 phosphate  (cytosol)
   Genes: WP_002855031.1 or CJE140_RS03280

Carbon fixation in photosynthetic organisms
1. Sedoheptulose 1,7-bisphosphate 1-phosphohydrolase
   H2O + Sedoheptulose 1,7-bisphosphate → phosphate + Sedoheptulose 7-phosphate  (cytosol)
   Genes: CJE140_RS03130

Starch and sucrose metabolism
1. Sucrose:sucrose 1F-beta-D-fructosyltransferase
   2 Sucrose ⇌ 1F-beta-D-Fructosylsucrose + D-glucose  (cytosol)
   Genes: CJE140_RS08450 or WP_002852389.1 or WP_004308209.1

Isoquinoline alkaloid biosynthesis
1. S-Adenosyl-L-methionine:unsaturated-phospholipid methyltransferase
   S-Adenosyl-L-methionine + Phospholipid olefinic fatty acid ⇌ S-Adenosyl-L-homocysteine + H+ + Phospholipid methylene fatty acid  (cytosol)
   Genes: CJE140_RS07015

Selenoamino acid metabolism
1. Selenophosphate Synthase, EC 2.7.9.3
   ATP + H2O + Selenide → AMP + phosphate + Selenophosphate  (cytosol)
   Genes: CJE140_RS07680

Bile acid synthesis
1. Alcohol Dehydrogenase Bile Acid Biosynthesis
   NAD+ + 5beta-cholestane-3alpha,7alpha,26-triol ⇌ H+ + NADH + 3alpha,7alpha-dihydroxy-5beta-cholestan-26-al  (cytosol)
   Genes: CJE140_RS02835 or WP_002889152.1